Nitrogen metabolism in Peptoniphilus grossensis 35 6 1
Subsystem of EMBL GEMs Peptoniphilus grossensis 35 6 1, a genome-scale metabolic model of Peptoniphilus grossensis 35 6 1. It holds 4 reactions and 2 genes.
The model file names no subsystems; reactions are grouped by the subsystem or pathway that their identifiers have in BiGG, VMH, KEGG or MetaCyc, so a group may be only a fragment of its pathway.

1. Allantoinase (ALLTN), EC 3.5.2.5
   Allantoin + H2O => Allantoate + H+  (cytosol)
   Genes: WP_075659691.1 or WP_083635559.1

2. Carbamate kinase (CBMKr), EC 2.7.2.2
   ATP + CO2 + Ammonium <=> ADP + Carbamoyl phosphate + 2 H+  (cytosol)

3. Nitrite Reductase (Menaquinole-8, periplasm) (NTRIR4pp)
   3 Menaquinol 8 [cytosol] + 2 H+ [periplasm] + Nitrite [periplasm] => 3 Menaquinone 8 [cytosol] + 2 H2O [periplasm] + Ammonium [periplasm]

4. Ureidoglycolate hydrolase (UGLYCH), EC 3.5.3.19
   2 H+ + H2O + (-)-Ureidoglycolate => CO2 + Glyoxylate + 2 Ammonium  (cytosol)

Genes: WP_075659691.1, WP_083635559.1